One subsystem of BiGGr 562_59070, a genome-scale metabolic model of Escherichia coli (genome 562.59070): 8 reactions and 9 genes.
The model file names no subsystems; reactions are grouped by the subsystem or pathway that their identifiers have in BiGG, VMH, KEGG or MetaCyc, so a group may be only a fragment of its pathway.

1. histidinol dehydrogenase, EC 1.1.1.23
   H2O + L-histidinol(1+) + 2 NAD(1-) => 3 hydron + L-histidine zwitterion + 2 NADH(2-)  (cytosol)
   Genes: LKCBGMGM_01729

2. phosphoribosylpyrophosphate synthetase, EC 2.7.6.1
   ATP(4-) + D-ribofuranose 5-phosphate(2-) <=> adenosine 5'-monophosphate(2-) + hydron + 5-O-phosphonato-alpha-D-ribofuranosyl diphosphate(5-)  (cytosol)
   Genes: LKCBGMGM_02697

3. ATP phosphoribosyltransferase, EC 2.4.2.17
   ATP(4-) + 5-O-phosphonato-alpha-D-ribofuranosyl diphosphate(5-) => diphosphate(3-) + 1-(5-phospho-beta-D-ribosyl)-ATP(6-)  (cytosol)
   Genes: LKCBGMGM_01730

4. phosphoribosyl-ATP pyrophosphatase, EC 3.6.1.31
   H2O + 1-(5-phospho-beta-D-ribosyl)-ATP(6-) => hydron + diphosphate(3-) + 1-(5-phosphonato-beta-D-ribosyl)-5'-AMP(4-)  (cytosol)
   Genes: LKCBGMGM_01723

5. 1-(5-phosphoribosyl)-5-[(5-phosphoribosylamino)methylideneamino)imidazole-4-carboxamide isomerase, EC 5.3.1.16
   1-(5-phospho-beta-D-ribosyl)-5-[(5-phospho-beta-D-ribosylamino)methylideneamino]imidazole-4-carboxamide(4-) <=> 5-[(5-phospho-1-deoxy-D-ribulos-1-ylimino)methylamino]-1-(5-phospho-beta-D-ribosyl)imidazole-4-carboxamide(4-)  (cytosol)
   Genes: LKCBGMGM_01725

6. Imidazole-glycerol-3-phosphate synthase, EC 2.4.2.-, 4.1.3.-, 4.3.2.
   L-glutamine + 5-[(5-phospho-1-deoxy-D-ribulos-1-ylimino)methylamino]-1-(5-phospho-beta-D-ribosyl)imidazole-4-carboxamide(4-) => 5-amino-1-(5-phospho-D-ribosyl)imidazole-4-carboxamide(2-) + D-erythro-1-(imidazol-4-yl)glycerol 3-phosphate(2-) + L-glutamate(1-) + hydron  (cytosol)
   Genes: LKCBGMGM_01726 and LKCBGMGM_01724

7. imidazoleglycerol-phosphate dehydratase, EC 4.2.1.19
   D-erythro-1-(imidazol-4-yl)glycerol 3-phosphate(2-) => H2O + 3-(imidazol-4-yl)-2-oxopropyl phosphate(2-)  (cytosol)
   Genes: LKCBGMGM_01727

8. histidinol-phosphate transaminase, EC 2.6.1.9
   L-glutamate(1-) + 3-(imidazol-4-yl)-2-oxopropyl phosphate(2-) => 2-oxoglutarate(2-) + L-histidinol phosphate(1-)  (cytosol)
   Genes: LKCBGMGM_01728

Subsystem: Histidine metabolism